Organism: Mus musculus
Category: Metabolic

Reactions and transport:
1. NADH + Dihydroxyacetone phosphate + Hydrogen Ion => NAD + Glycerol 3-phosphate; enzyme: Glycerol-3-phosphate dehydrogenase [NAD(+)], cytoplasmic (Gpd1)
2. Isoheneicosanoyl-CoA + Glycerol 3-phosphate => Coenzyme A + LPA(i-21:0/0:0); enzyme: Glycerol-3-phosphate acyltransferase 1, mitochondrial (Gpam)
3. Transport: LPA(i-21:0/0:0) [Mitochondrial Outer Membrane] => LPA(i-21:0/0:0) [Endoplasmic Reticulum Membrane]
4. LPA(i-21:0/0:0) + Tridecanoyl-CoA => Coenzyme A + PA(i-21:0/13:0); enzyme: 1-acyl-sn-glycerol-3-phosphate acyltransferase beta (Agpat2)
5. Water + PA(i-21:0/13:0) => DG(i-21:0/13:0/0:0) + Phosphate; enzyme: Phosphatidate phosphatase LPIN1 (Lpin1)
6. DG(i-21:0/13:0/0:0) + Stearoyl-CoA => Coenzyme A + TG(i-21:0/13:0/18:0); enzyme: Diacylglycerol O-acyltransferase 1 (Dgat1)

Linked pathways:
Glycolysis via Dihydroxyacetone phosphate

Proteins:
Diacylglycerol O-acyltransferase 1 (Dgat1, Q9Z2A7); Glycerol-3-phosphate acyltransferase 1, mitochondrial (Gpam, Q61586); Phosphatidate phosphatase LPIN1 (Lpin1, Q91ZP3); 1-acyl-sn-glycerol-3-phosphate acyltransferase beta (Agpat2, Q8K3K7); Glycerol-3-phosphate dehydrogenase [NAD(+)], cytoplasmic (Gpd1, P13707)

Metabolites:
Coenzyme A; DG(i-21:0/13:0/0:0); Dihydroxyacetone phosphate; Glycerol 3-phosphate; Hydrogen Ion; Isoheneicosanoyl-CoA; LPA(i-21:0/0:0); NAD; NADH; PA(i-21:0/13:0); Phosphate; Stearoyl-CoA; TG(i-21:0/13:0/18:0); Tridecanoyl-CoA; Water

Description:
A triglyceride (TG, triacylglycerol, TAG, or triacylglyceride) is an ester derived from glycerol and three fatty acids. Triglycerides are the main constituents of body fat in humans and other animals, as well as vegetable fat. They are also present in the blood to enable the bidirectional transference of adipose fat and blood glucose from the liver, and are a major component of human skin oils (Wikipedia). De novo biosynthesis of triglycerides is also known as the phosphatidic acid pathway, and it is mainly associated with the liver and adipose tissue. All membrane-localized enzymes are coloured dark green in the image. First, dihydroxyacetone phosphate (or glycerone phosphate) from glycolysis is used by the cytosolic enzyme glycerol-3-phosphate dehydrogenase [NAD(+)] to synthesize sn-glycerol 3-phosphate. Second, the mitochondrial outer membrane enzyme glycerol-3-phosphate acyltransferase esterifies an acyl-group to the sn-1 position of sn-glycerol 3-phosphate to form 1-acyl-sn-glycerol 3-phosphate (lysophosphatidic acid or LPA). The next three steps are localized to the endoplasmic reticulum membrane. The enzyme 1-acyl-sn-glycerol-3-phosphate acyltransferase converts LPA into phosphatidic acid (1,2-diacyl-sn-glycerol 3-phosphate) by esterifying an acyl-group to the sn-2 position of the glycerol backbone. Next, magnesium-dependent phosphatidate phosphatase catalyzes the conversion of phosphatidic acid into diacylglycerol. Last, the enzyme diacylglycerol O-acyltransferase synthesizes triacylglycerol from diacylglycerol and a fatty acyl-CoA.

Pathway: De Novo Triacylglycerol Biosynthesis TG(i-21:0/13:0/18:0) (SMP0103988, PW105028)